EMBL GEMs Campylobacter hyointestinalis subsp lawsonii LMG 15993: Amino Acid Metabolism
Organism: Campylobacter hyointestinalis subsp lawsonii LMG 15993
4 reactions and 3 genes.
The model file names no subsystems; reactions are grouped by the subsystem or pathway that their identifiers have in BiGG, VMH, KEGG or MetaCyc, so a group may be only a fragment of its pathway.

1. Carboxyspermidine dehydrogenase (CSPMDDH), EC 1.5.1.43
   L-Aspartate 4-semialdehyde + H+ + Nicotinamide adenine dinucleotide phosphate - reduced + Putrescine => H2O + Nicotinamide adenine dinucleotide phosphate + Carboxyspermidine  (cytosol)
   Genes: WP_063997763.1

2. Carboxynorspermidine decarboxylase (CSPMDDC), EC 4.1.1.96
   H+ + Carboxyspermidine => CO2 + Spermidine  (cytosol)
   Genes: WP_063997666.1

3. Pyridoxal-5-phosphate synthase (PLPS)
   Glyceraldehyde 3-phosphate + L-Glutamine + Alpha-D-Ribose 5-phosphate => L-Glutamate + H+ + 3 H2O + Phosphate + Pyridoxal 5'-phosphate  (cytosol)

4. Ornithine transacetylase (ORNTAC), EC 2.3.1.35
   N2-Acetyl-L-ornithine + L-Glutamate <=> N-Acetyl-L-glutamate + Ornithine  (cytosol)
   Genes: WP_063998087.1

Genes: WP_063997666.1, WP_063997763.1, WP_063998087.1